Path2Models BMID000000141646: Lysine biosynthesis
Organism: Petrotoga mobilis (strain DSM 10674 / SJ95)
19 reactions and 27 genes.
The model assigns no subsystems; reactions are grouped by the KEGG pathway of their KEGG reaction, so a group may be only a fragment of its pathway. Arrows are two-way because the pipeline did not curate directions.

1. ATP:L-aspartate 4-phosphotransferase (MNXR861_i), EC 2.7.2.4
   ATP + L-aspartate(1-) ⇌ 4-phosphonato-L-aspartic acid(2-) + ADP  (intracellular)
   Genes: Pmob_1221 or MetaCyc_GH51_1255_MONOMER

2. L-Aspartate-4-semialdehyde:NADP+ oxidoreductase (phosphorylating) (MNXR832_i), EC 1.2.1.11
   H(+) + 4-phosphonato-L-aspartic acid(2-) + NADPH ⇌ L-aspartate 4-semialdehyde + NADP(+) + phosphate  (intracellular)
   Genes: Pmob_1226 or MetaCyc_GH51_1260_MONOMER

3. L-Homoserine:NAD+ oxidoreductase (MNXR3044_i), EC 1.1.1.3
   H(+) + NADH(2-) + L-aspartate 4-semialdehyde ⇌ L-homoserine zwitterion + NAD(+)  (intracellular)
   Genes: Pmob_1153

4. L-homoserine:NADP+ oxidoreductase (MNXR3045_i), EC 1.1.1.3
   H(+) + L-aspartate 4-semialdehyde + NADPH ⇌ L-homoserine zwitterion + NADP(+)  (intracellular)
   Genes: Pmob_1153 or MetaCyc_GH51_1187_MONOMER

5. 2,3,4,5-Tetrahydrodipicolinate:NADP+ oxidoreductase (MNXR1556_i), EC 1.3.1.26
   H(+) + NADPH + (S)-2,3-dihydrodipicolinate ⇌ (S)-2,3,4,5-tetrahydrodipicolinate(2-) + NADP(+)  (intracellular)
   Genes: Pmob_1166 or Pmob_1223

6. 2,3,4,5-Tetrahydrodipicolinate:NAD+ oxidoreductase (MNXR15595_i), EC 1.3.1.26
   H(+) + NADH(2-) + (S)-2,3-dihydrodipicolinate ⇌ (S)-2,3,4,5-tetrahydrodipicolinate(2-) + NAD(+)  (intracellular)
   Genes: Pmob_1166 or Pmob_1223

7. Succinyl-CoA:2,3,4,5-tetrahydropyridine-2,6-dicarboxylate N-succinyltransferase (MNXR5036_i), EC 2.3.1.117
   H2O + (S)-2,3,4,5-tetrahydrodipicolinate(2-) + succinyl-CoA(5-) ⇌ CoA + L-2-succinylamino-6-oxoheptanedioate(3-)  (intracellular)
   Genes: Pmob_1222

8. N-Succinyl-L-2,6-diaminoheptanedioate:2-oxoglutarate amino-transferase (MNXR32377_i), EC 2.6.1.17
   L-2-succinylamino-6-oxoheptanedioate(3-) + L-glutamate ⇌ N-(3-carboxylatopropionyl)-LL-2,6-diaminopimelate(2-) + 2-oxoglutarate  (intracellular)
   Genes: Pmob_1698

9. L-2-aminoadipate:2-oxoglutarate aminotransferase (MNXR30562_i), EC 2.6.1.39
   2-oxoglutarate + L-2-aminoadipate ⇌ 2-oxoadipate(2-) + L-glutamate  (intracellular)
   Genes: Pmob_1584

10. acetyl-CoA:2-oxoglutarate C-acetyltransferase (thioester-hydrolysing, carboxymethyl forming) (MNXR2925_i), EC 2.3.3.14, 4.1.3.21
   H2O + 2-oxoglutarate + acetyl-CoA(4-) ⇌ H(+) + (2R)-homocitrate + CoA  (intracellular)
   Genes: Pmob_1703

11. 2-Hydroxybutane-1,2,4-tricarboxylate hydro-lyase (MNXR3441_i), EC 4.2.1.114, 4.2.1.36, 4.2.1.79
   H2O + but-1-ene-1,2,4-tricarboxylate ⇌ (2R)-homocitrate  (intracellular)
   Genes: Pmob_1704 or Pmob_1705

12. N-Succinyl-LL-2,6-diaminoheptanedioate amidohydrolase (MNXR4792_i), EC 3.5.1.18
   succinate(2-) + (2S,6S)-2,6-diaminopimelic acid dizwitterion ⇌ N-(3-carboxylatopropionyl)-LL-2,6-diaminopimelate(2-) + H2O  (intracellular)
   Genes: Pmob_1103

13. R04336 (MNXR15641_i), EC 3.5.99.-
   H(+) + H2O + (S)-2,3,4,5-tetrahydrodipicolinate(2-) ⇌ (S)-2-amino-6-oxopimelate  (intracellular)

14. L-aspartate-4-semialdehyde hydro-lyase [adding pyruvate and cyclizing; (2S,4S)-4-hydroxy-2,3,4,5-tetrahydrodipicolinate-forming] (MNXR61396_i), EC 4.3.3.-, 4.3.3.7
   pyruvate + L-aspartate 4-semialdehyde ⇌ H(+) + H2O + (4S)-4-hydroxy-2,3,4,5-tetrahydro-(2S)-dipicolinate  (intracellular)
   Genes: Pmob_1224 or MetaCyc_GH51_1258_MONOMER

15. UDP-N-acetylmuramoyl-L-alanyl-D-glutamyl-meso-2,6-diaminoheptanedioate:D-alanyl-D-alanine ligase(ADP-forming) (MNXR5251_i), EC 6.3.2.10, 6.3.2.15
   H(+) + UDP-N-acetylmuramoyl-L-alanyl-D-glutamyl-6-carboxy-L-lysyl-D-alanyl-D-alanine + ADP + phosphate ⇌ UDP-N-acetylmuramoyl-L-alanyl-D-gamma-glutamyl-meso-2,6-diaminoheptanedioate(4-) + ATP + D-alanyl-D-alanine  (intracellular)
   Genes: Pmob_1821 or MetaCyc_GH51_1869_MONOMER

16. UDP-N-acetylmuramoyl-L-alanyl-D-glutamate:(L)-meso-2,6-diaminoheptanedioate gamma-ligase (ADP-forming) (MNXR5186_i), EC 6.3.2.13
   H(+) + UDP-N-acetylmuramoyl-L-alanyl-D-gamma-glutamyl-meso-2,6-diaminoheptanedioate(4-) + ADP + phosphate ⇌ ATP + meso-2,6-diaminopimelic acid dizwitterion + UDP-N-acetylmuramoyl-L-alanyl-D-glutamate(4-)  (intracellular)
   Genes: Pmob_1822 or MetaCyc_GH51_1870_MONOMER

17. meso-2,6-diaminoheptanedioate carboxy-lyase (L-lysine-forming) (MNXR1430_i), EC 4.1.1.20
   H(+) + meso-2,6-diaminopimelic acid dizwitterion ⇌ CO(2) + L-lysinium(1+)  (intracellular)
   Genes: Pmob_0477 or Pmob_1225 or MetaCyc_GH51_489_MONOMER or MetaCyc_GH51_546_MONOMER or MetaCyc_GH51_1259_MONOMER

18. N6-Acetyl-LL-2,6-diaminoheptanedioate amidohydrolase (MNXR6536_i), EC 3.5.1.47
   acetate + (2S,6S)-2,6-diaminopimelic acid dizwitterion ⇌ N-acetyl-LL-2,6-diaminopimelate(1-) + H2O  (intracellular)
   Genes: Pmob_1219

19. Homoisocitrate hydro-lyase (MNXR2911_i), EC 4.2.1.114, 4.2.1.36
   H2O + but-1-ene-1,2,4-tricarboxylate ⇌ (1R,2S)-homoisocitrate  (intracellular)
   Genes: Pmob_1704 or Pmob_1705

Genes: Pmob_1221, MetaCyc_GH51_1255_MONOMER, Pmob_1226, MetaCyc_GH51_1260_MONOMER, Pmob_1153, MetaCyc_GH51_1187_MONOMER, Pmob_1821, MetaCyc_GH51_1869_MONOMER, Pmob_1224, MetaCyc_GH51_1258_MONOMER, Pmob_1166, Pmob_1223, Pmob_1222, Pmob_1698, Pmob_1219, Pmob_1103, Pmob_0477, Pmob_1225, MetaCyc_GH51_489_MONOMER, MetaCyc_GH51_546_MONOMER, MetaCyc_GH51_1259_MONOMER, Pmob_1584, Pmob_1704, Pmob_1705, Pmob_1703, Pmob_1822, MetaCyc_GH51_1870_MONOMER